Pathway: Thiamine metabolism - Cellulomonas sp. ATA003
KEGG pathway cela00730
Organism: Cellulomonas sp. ATA003 (Prokaryotes > Bacteria > Actinomycetota > Cellulomonas)
Projected from a reference pathway through KEGG orthologs, so not all of it need apply to this organism.
Only part of this genome's gene assignments is listed here.
Class: Metabolism > Metabolism of cofactors and vitamins

Reactions:
D-Glyceraldehyde 3-phosphate + Pyruvate => 1-Deoxy-D-xylulose 5-phosphate. Pyruvate + D-Glyceraldehyde 3-phosphate <=> 1-Deoxy-D-xylulose 5-phosphate + CO2 (R05636, EC 2.2.1.7). Catalysed by 1-deoxy-D-xylulose-5-phosphate synthase: dxs (REH70_11195).
